A KEGG organism pathway
Organism: Polaromonas sp. SP1 (Prokaryotes > Bacteria > Betaproteobacteria > Polaromonas)
Projected from a reference pathway through KEGG orthologs, so not all of it need apply to this organism.

Reactions
1D-myo-Inositol 3-phosphate => myo-Inositol. 1D-myo-Inositol 3-phosphate + H2O <=> myo-Inositol + Orthophosphate (R01187, EC 3.1.3.25). Catalysed by myo-inositol-1(or 4)-monophosphatase: DT070_13605.
Inositol 1-phosphate => myo-Inositol. Inositol 1-phosphate + H2O <=> myo-Inositol + Orthophosphate (R01185, EC 3.1.3.25). Catalysed by myo-inositol-1(or 4)-monophosphatase: DT070_13605.
2-Deoxy-5-keto-D-gluconic acid => 2-Deoxy-5-keto-D-gluconic acid 6-phosphate. 2-Deoxy-5-keto-D-gluconic acid + ATP <=> 2-Deoxy-5-keto-D-gluconic acid 6-phosphate + ADP (R05661, EC 2.7.1.92). Catalysed by 5-dehydro-2-deoxygluconokinase: iolC (DT070_06335).
3-Oxopropanoate => Acetyl-CoA. 3-Oxopropanoate + CoA + NAD+ <=> Acetyl-CoA + CO2 + NADH + H+ (R00705, EC 1.2.1.18, 1.2.1.27). Catalysed by malonate-semialdehyde dehydrogenase (acetylating) / methylmalonate-semialdehyde dehydrogenase: mmsA (DT070_03750).
3-Oxopropanoate => Acetyl-CoA. 3-Oxopropanoate + CoA + NADP+ <=> Acetyl-CoA + CO2 + NADPH + H+ (R00706, EC 1.2.1.18). Catalysed by malonate-semialdehyde dehydrogenase (acetylating) / methylmalonate-semialdehyde dehydrogenase: mmsA.
Glycerone phosphate => D-Glyceraldehyde 3-phosphate. D-Glyceraldehyde 3-phosphate <=> Glycerone phosphate (R01015, EC 5.3.1.1). Catalysed by triosephosphate isomerase (TIM): DT070_13745.
myo-Inositol => D-Glucuronate. myo-Inositol + Oxygen <=> D-Glucuronate + H2O (R01184, EC 1.13.99.1). Catalysed by inositol oxygenase: DT070_06720.
myo-Inositol 4-phosphate => myo-Inositol. myo-Inositol 4-phosphate + H2O <=> myo-Inositol + Orthophosphate (R01186, EC 3.1.3.25). Catalysed by myo-inositol-1(or 4)-monophosphatase: DT070_13605.

Name of this pathway: Inositol phosphate metabolism - Polaromonas sp. SP1
KEGG pathway pos00562
Class: Metabolism > Carbohydrate metabolism
